Reactions with no subsystem in Bifidobacterium pseudolongum (part 2 of 2)
Subsystem of 1694.0 (lanl/friendlyNets), a genome-scale metabolic model of Bifidobacterium pseudolongum. It holds 181 reactions and 153 genes.

- 1-Acyl-sn-glycero-3-phosphoethanolamine tetradec-7-enoyl + H2O ⇌ H+ + Glycerophosphoethanolamine + tetradecenoate in the cytosol. Lysophospholipase L1 (2-acylglycerophosphoethanolamine, n-C14:1) (periplasm) (EC 3.1.1.5), encoded by WP_129903523.1.
- ATP + CoA + octadecenoate → Octadecenoyl-CoA + PPi + AMP in the cytosol. fatty-acid--CoA ligase (octadecenoate), encoded by WP_120358979.1 or WP_118239579.1 or WP_253610888.1 or WP_253611486.1.
- Myristoyl-ACP + 1-tetradecanoyl-sn-glycerol 3-phosphate + H+ → ACP + 1,2-ditetradecanoyl-sn-glycerol 3-phosphate in the cytosol. 1-tetradecanoyl-sn-glycerol 3-phosphate O-acyltransferase (n-C14:0) (EC 2.3.1.51), encoded by WP_026643952.1 or WP_129853266.1.
- CTP + 1,2-ditetradecanoyl-sn-glycerol 3-phosphate → PPi + H+ + CDP-1,2-ditetradecanoylglycerol in the cytosol. CDP-diacylglycerol synthetase (n-C14:0) (EC 2.7.7.41), encoded by WP_129917282.1.
- CTP + 1,2-diisohexadecanoyl-sn-glycerol 3-phosphate → CDP-1,2-diisohexadecanoylglycerol + PPi + H+ in the cytosol. isohexadecanoyl-phosphatidate cytidylyltransferase (EC 2.7.7.41), encoded by WP_129917282.1.
- LACT + H2O ⇌ Galactose + D-Glucose in the cytosol. Lactose galactohydrolase (EC 3.2.1.108, 3.2.1.23), encoded by WP_253611450.1 or WP_253611223.1 or WP_253611244.1 or WP_253611448.1 or WP_253611438.1 or WP_253611587.1.
- H2O + Maltotetraose ⇌ D-Glucose + Amylotriose in the cytosol. Maltodextrin glucosidase (maltotetraose), encoded by WP_129864807.1.
- D-Glucose ⇌ D-Fructose in the cytosol. D-glucose aldose-ketose-isomerase (EC 5.3.1.5), encoded by WP_026643492.1.
- Maltoheptaose + H2O ⇌ D-Glucose + Maltohexaose in the cytosol. Maltodextrin glucosidase (maltoheptaose), encoded by WP_129864807.1.
- Maltose + Maltohexaose ⇌ D-Glucose + Maltoheptaose in the cytosol. Amylomaltase (maltohexaose) (EC 2.4.1.25), encoded by WP_129853374.1 or WP_253611571.1.
- S-Adenosyl-L-methionine + Tetrahydropteroyltri-L-glutamate → S-Adenosyl-homocysteine + 5-Methyltetrahydropteroyltri-L-glutamate + H+ in the cytosol. Methyltransferase (EC 2.1.1.-), encoded by WP_253610893.1.
- 1,2-ditetradec-7-enoyl-sn-glycerol 3-phosphate + CTP → CDP-1,2-ditetradec-7-enoylglycerol + PPi + H+ in the cytosol. CDP-diacylglycerol synthetase (n-C14:1) (EC 2.7.7.41), encoded by WP_129917282.1.
- TTP + NAD → dTDP + NADP + H+ in the cytosol. NAD kinase (dTTP) (EC 2.7.1.23), encoded by WP_095507681.1.
- gly-pro-L + H2O → L-Proline + Glycine in the cytosol. methionyl aminopeptidase, encoded by WP_129908596.1 or WP_022858532.1.
- fa4 + ATP + CoA → fa4coa + PPi + AMP in the cytosol. FACOAL150(anteiso) (EC 6.2.1.3), encoded by WP_120358979.1 or WP_118239579.1 or WP_253610888.1 or WP_253611486.1.
- 1,2-diisotetradecanoyl-sn-glycerol 3-phosphate + CTP → CDP-1,2-diisotetradecanoylglycerol + PPi + H+ in the cytosol. isotetradecanoyl-phosphatidate cytidylyltransferase (EC 2.7.7.41), encoded by WP_129917282.1.
- L-Lactate + Ubiquinone-8 → Ubiquinol-8 + Pyruvate in the cytosol. lactate oxidation (EC 1.1.2.3), encoded by WP_120359266.1 or WP_022858029.1.
- Undecaprenyl-diphospho-N-acetylmuramoyl-(N-acetylglucosamine)-L-alanyl-D-glutamyl-L-lysyl-D-alanyl-D-alanine + ATP + NH3 → Undecaprenyl-diphospho-N-acetylmuramoyl-(N-acetylglucosamine)-L-alanyl-D-glutaminyl-L-lysyl-D-alanyl-D-alanine + ADP + Phosphate + H+ in the cytosol. Undecaprenyl-diphospho-N-acetylmuramoyl-(N-acetylglucosamine)- (EC 6.3.1.2), encoded by WP_022858034.1 or WP_022857692.1.
- Inositol 1-phosphate ⇌ D-glucose-6-phosphate in the cytosol. myo-Inositol-1-phosphate synthase, encoded by WP_026647926.1.
- D-glucose-6-phosphate ⇌ D-fructose-6-phosphate in the cytosol. D-glucose-6-phosphate aldose-ketose-isomerase (EC 5.3.1.9), encoded by WP_026643727.1.
- D-mannose-6-phosphate ⇌ D-fructose-6-phosphate in the cytosol. D-mannose-6-phosphate aldose-ketose-isomerase (EC 5.3.1.8), encoded by WP_253611146.1.
- dATP + H+ + GMP ⇌ dADP + GDP in the cytosol. guanylate kinase (GMP:dATP), encoded by WP_129859499.1.
- Brachiose + H2O → 2 D-Glucose in the cytosol. Isomaltose 6-alpha-D-glucanohydrolase (EC 3.2.1.10), encoded by WP_129864807.1.
- → RNA transcription in the cytosol. RNA transcription, encoded by (WP_022858677.1 or WP_253611516.1) and WP_026643892.1 and WP_022858327.1 and WP_241938526.1 and WP_022858236.1 and (WP_022858677.1 or WP_253611516.1) and WP_022858240.1.
- two linked disacharide pentapeptide and tetrapeptide murein units (uncrosslinked, middle of chain) + H2O ⇌ D-Alanine + two linked disacharide tetrapeptide murein units (uncrosslinked, middle of chain) in the cytosol. murein D,D-carboxypeptidase (murein5p4p) (periplasm) (EC 3.4.16.4), encoded by WP_253611126.1.
- two disacharide linked murein units, pentapeptide crosslinked tetrapeptide (A2pm->D-ala) (middle of chain) + H2O ⇌ D-Alanine + two disacharide linked murein units, tetrapeptide corsslinked tetrapeptide (A2pm->D-ala) (middle of chain) in the cytosol. murein D,D-carboxypeptidase (murein5px4p) (periplasm) (EC 3.4.16.4), encoded by WP_253611126.1.
- 45 ATP + 45 D-Alanine + Prenol-45n teichoic acid → Prenol-45n teichoic acid-alanine substituted + 45 PPi + 45 AMP + 90 H+ in the cytosol. D-alanine-poly(phosphoribitol) ligase (EC 6.1.1.13), no gene assigned.
- 24 ATP + 24 D-Alanine + Stearoyllipoteichoic acid (n=24), linked, unsubstituted → 24 PPi + 24 AMP + 48 H+ + Stearoyllipoteichoic acid (n=24), linked, D-alanine substituted in the cytosol. stearoyl-lipoteichoic acid synthesis (n=24), unlinked, D-alanine substituted, no gene assigned.
- two disacharide linked murein units, tetrapeptide corsslinked tetrapeptide (A2pm->D-ala) (middle of chain) + H2O ⇌ two linked disacharide tetrapeptide murein units (uncrosslinked, middle of chain) in the cytosol. murein D,D-endopeptidase (murein4px4p) (periplasm), encoded by WP_253611126.1.
- 1-tetradec-7-enoyl-sn-glycerol 3-phosphate + H2O → tetradecenoate + 2 H+ + Glycerol-3-phosphate in the cytosol. Lysophospholipase L1 (2-acylglycerophosphotidate, n-C14:1) (periplasm) (EC 3.1.1.5), encoded by WP_129903523.1.
- 1,2-didodecanoyl-sn-glycerol 3-phosphate + CTP → CDP-1,2-didodecanoylglycerol + PPi + H+ in the cytosol. CDP-diacylglycerol synthetase (n-C12:0) (EC 2.7.7.41), encoded by WP_129917282.1.
- Acetyl-CoA + Maltose → Acetyl-maltose + CoA in the cytosol. Acetyl-CoA:maltose O-acetyltransferase (EC 2.3.1.79), encoded by WP_129905627.1.
- Ala-Leu + H2O → L-Alanine + L-Leucine in the cytosol. aminopeptidase (EC 3.4.13.18), encoded by WP_129908596.1 or WP_022858532.1.
- fa12 + ATP + CoA → fa12coa + PPi + AMP in the cytosol. FACOAL170(anteiso) (EC 6.2.1.3), encoded by WP_120358979.1 or WP_118239579.1 or WP_253610888.1 or WP_253611486.1.
- → Protein biosynthesis in the cytosol. Protein biosynthesis, encoded by WP_253611125.1 or WP_026643714.1 or (WP_101429454.1 and WP_095507509.1 and WP_253611441.1 and WP_022858968.1 and WP_253611220.1 and WP_022858901.1 and WP_022858216.1 and WP_026643719.1 and WP_022858230.1 and WP_022858228.1 and WP_022857460.1 and WP_004268593.1 and WP_022857986.1 and WP_118239211.1 and WP_022858234.1 and WP_022858207.1 and WP_022857724.1 and WP_022858220.1 and WP_022858328.1 and WP_026644000.1 and WP_022858217.1 and WP_004268570.1 and WP_129851845.1 and WP_022858206.1 and WP_022858213.1 and WP_118239685.1 and WP_253611025.1 and WP_253611469.1 and WP_022858223.1 and WP_095508135.1 and WP_026643891.1 and WP_022858967.1 and WP_026643784.1 and WP_022858215.1 and WP_022858888.1 and WP_022858225.1 and WP_253611541.1 and WP_026643542.1 and WP_022858343.1 and WP_026643540.1 and WP_253611018.1 and WP_230473201.1 and WP_253610872.1 and WP_022858219.1 and WP_129859219.1 and WP_026643121.1 and WP_022858222.1 and WP_240814594.1 and WP_022858367.1 and WP_022858227.1 and WP_022858226.1 and WP_022858970.1 and WP_003814578.1 and WP_003813834.1 and WP_120359001.1 and WP_022858378.1 and WP_033488457.1 and WP_026643544.1 and WP_022857629.1 and WP_253611560.1 and WP_026643476.1 and WP_022858854.1 and WP_004269067.1 and WP_022857676.1 and WP_004268616.1 and WP_022858218.1 and WP_026643556.1 and WP_022858221.1 and WP_022858357.1 and WP_022858224.1) or WP_022858902.1 or WP_101397287.1.
- Tetradecenoyl-CoA + H2O → CoA + 2 H+ + tetradecenoate in the cytosol. fatty-acid-CoA thioesterase (tetradecenoate), encoded by WP_120359140.1.
- ATP + Phosphate ⇌ ADP + PPi in the cytosol. polyphosphate kinase (EC 2.7.4.1), encoded by WP_022858122.1.
- GDP-L-rhamnose + NADP ⇌ GDP-4-oxo-L-rhamnose + NADPH + H+ in the cytosol. dTDP-6-deoxy-L-mannose:NADP+ 4-oxidoreductase (EC 1.1.1.133), encoded by WP_253611500.1.
- trans-Octodec-2-enoyl-ACP + NADPH + H+ → Octodecanoyl-ACP + NADP in the cytosol. Octodecanoyl-ACP:NADP+ oxidoreductase (A-specific) (EC 1.3.1.0), encoded by WP_253611554.1.
- 1,2-dihexadec-9-enoyl-sn-glycerol 3-phosphate + CTP → CDP-1,2-dihexadec-9-enoylglycerol + PPi + H+ in the cytosol. CDP-diacylglycerol synthetase (n-C16:1) (EC 2.7.7.41), encoded by WP_129917282.1.
- 1,2-dianteisopentadecanoyl-sn-glycerol 3-phosphate + CTP → PPi + H+ + CDP-1,2-dianteisopentadecanoylglycerol in the cytosol. anteisopentadecanoyl-phosphatidate cytidylyltransferase (EC 2.7.7.41), encoded by WP_129917282.1.
- 2-Acyl-sn-glycero-3-phosphoglycerol tetradec-7-enoyl + H2O → H+ + Glycerophosphoglycerol + tetradecenoate in the cytosol. Lysophospholipase L2 (2-acylglycerophosphoglycerol, n-C14:1) (EC 3.1.1.5), encoded by WP_129903523.1.
- H2O2 + NADH + H+ → 2 H2O + NAD in the cytosol. NADH:hydrogen-peroxide oxidoreductase (EC 1.11.1.1), encoded by WP_253610905.1 or WP_022857549.1.
- 1-Deoxy-D-xylulose + ATP → 1-deoxy-D-xylulose5-phosphate + ADP + H+ in the cytosol. 1-Deoxy-D-xylulose kinase (EC 2.7.1.-), encoded by WP_129864128.1.
- Dextrin + 5 H2O → 6 D-Glucose in the cytosol. Maltodextrin glucosidase (dextrin), encoded by WP_129864807.1.
- Myristoyl-CoA + H2O → CoA + H+ + Myristic acid in the cytosol. myristoyl-CoA hydrolase (EC 3.1.2.2), encoded by WP_120359140.1.
- Octadecenoyl-ACP + H+ + 1-octadec-11-enoyl-sn-glycerol 3-phosphate → 1,2-dioctadec-11-enoyl-sn-glycerol 3-phosphate + ACP in the cytosol. 1-octadec-7-enoyl-sn-glycerol 3-phosphate O-acyltransferase (n-C18:1) (EC 2.3.1.51), encoded by WP_026643952.1 or WP_129853266.1.
- CTP + 1,2-dioctadec-11-enoyl-sn-glycerol 3-phosphate → PPi + H+ + CDP-1,2-dioctadec-11-enoylglycerol in the cytosol. CDP-diacylglycerol synthetase (n-C18:1) (EC 2.7.7.41), encoded by WP_129917282.1.
- 1,2-dianteisoheptadecanoyl-sn-glycerol 3-phosphate + CTP → CDP-1,2-dianteisoheptadecanoylglycerol + PPi + H+ in the cytosol. anteisoheptadecanoyl-phosphatidate cytidylyltransferase (EC 2.7.7.41), encoded by WP_129917282.1.
- hexadecanoyl-acp + Malonyl-acyl-carrierprotein- → CO2 + ACP + 3-Oxooctodecanoyl-ACP in the cytosol. 3-Oxooctodecanoyl-ACP:malonyl-[acyl-carrier-protein] C-acyltransferase (decarboxylating) (EC 2.3.1.0), encoded by WP_253611554.1.
- 3-Oxooctodecanoyl-ACP + NADPH + H+ ⇌ 3-Hydroxyoctodecanoyl-ACP + NADP in the cytosol. 3-Hydroxyoctodecanoyl-ACP:NADP+ oxidoreductase (EC 1.1.1.0), encoded by WP_253611554.1.
- Menaquinone 8 + L-Lactate → Menaquinol 8 + Pyruvate in the cytosol. L-Lactate dehydrogenase (menaquinone) (EC 1.1.2.3), encoded by WP_120359266.1 or WP_022858029.1.
- 2-Acyl-sn-glycero-3-phosphoethanolamine tetradec-7-enoyl + H2O → H+ + Glycerophosphoethanolamine + tetradecenoate in the cytosol. Lysophospholipase L2 (2-acylglycerophosphoethanolamine, n-C14:1) (EC 3.1.1.5), encoded by WP_129903523.1.
- fa1 + ATP + CoA → fa1coa + PPi + AMP in the cytosol. FACOAL140(ISO) (EC 6.2.1.3), encoded by WP_120358979.1 or WP_118239579.1 or WP_253610888.1 or WP_253611486.1.
- 1,2-dihexadecanoyl-sn-glycerol 3-phosphate + CTP → PPi + H+ + CDP-1,2-dihexadecanoylglycerol in the cytosol. CDP-diacylglycerol synthetase (n-C16:0) (EC 2.7.7.41), encoded by WP_129917282.1.
- fa11 + ATP + CoA → fa11coa + PPi + AMP in the cytosol. FACOAL170(ISO) (EC 6.2.1.3), encoded by WP_120358979.1 or WP_118239579.1 or WP_253610888.1 or WP_253611486.1.
- H2O + H+ + L-2-Lysophosphatidylethanolamine → Glycerophosphoethanolamine + ocdca in the cytosol. Lysophospholipase L1 (2-acylglycerophosphoethanolamine, n-C18:0) (periplasm) (EC 3.1.1.5), encoded by WP_129903523.1.
- fa3 + ATP + CoA → fa3coa + PPi + AMP in the cytosol. FACOAL150(ISO) (EC 6.2.1.3), encoded by WP_120358979.1 or WP_118239579.1 or WP_253610888.1 or WP_253611486.1.
- 1,2-diisopentadecanoyl-sn-glycerol 3-phosphate + CTP → PPi + H+ + CDP-1,2-diisopentadecanoylglycerol in the cytosol. isopentadecanoyl-phosphatidate cytidylyltransferase (EC 2.7.7.41), encoded by WP_129917282.1.
- Dihydrolipoamide + NAD ⇌ Lipoamide + NADH + H+ in the cytosol. Dihydrolipoamide:NAD+ oxidoreductase (EC 1.8.1.4), encoded by WP_253611608.1.
- 2-tetradec-7-enoyl-sn-glycerol 3-phosphate + H2O → 2 H+ + Glycerol-3-phosphate + tetradecenoate in the cytosol. Lysophospholipase L2 (2-acylglycerophosphotidate, n-C14:1) (EC 3.1.1.5), encoded by WP_129903523.1.
- three disacharide linked murein units (tetrapeptide crosslinked tetrapeptide (A2pm->D-ala) & tetrapeptide corsslinked tetrapeptide (A2pm->D-ala)) (middle of chain) + H2O ⇌ three disacharide linked murein units (tetrapeptide crosslinked tetrapeptide (A2pm->D-ala), one uncrosslinked tetrapaptide) (middle of chain) in the cytosol. murein D,D-endopeptidase (murein4px4px4p) (periplasm), encoded by WP_253611126.1.
- ATP + NH3 + Undecaprenyl-diphospho-N-acetylmuramoyl--N-acetylglucosamine-L-ala-D-glu-meso-2-6-diaminopimeloyl-D-ala-D-ala → Undecaprenyl-diphospho-N-acetylmuramoyl-(N-acetylglucosamine)-L-alanyl-D-glutaminyl-meso-2,6-diaminopimeloyl-D-alanyl-D-alanine + ADP + Phosphate + H+ in the cytosol. Undecaprenyl-diphospho-N-acetylmuramoyl-(N-acetylglucosamine)- (EC 6.3.1.2), encoded by WP_022858034.1 or WP_022857692.1.
- Reducedferredoxin + NADP + H+ ⇌ Oxidizedferredoxin + NADPH in the cytosol. Ferredoxin:NADP+ oxidoreductase (EC 1.18.1.2), encoded by WP_253611345.1.
- 1,2-diisoheptadecanoyl-sn-glycerol 3-phosphate + CTP → PPi + H+ + CDP-1,2-diisoheptadecanoylglycerol in the cytosol. isoheptadecanoyl-phosphatidate cytidylyltransferase (EC 2.7.7.41), encoded by WP_129917282.1.
- ATP + PPi + H+ ⇌ ADP + Triphosphate in the cytosol. polyphosphate kinase (EC 2.7.4.1), encoded by WP_022858122.1.
- Triphosphate + AMP ⇌ ADP + PPi in the cytosol. adenylate kinase (Inorganic triphosphate), encoded by WP_095507488.1.
- H2O + TTP → PPi + 2 H+ + dTMP in the cytosol. Nucleoside triphosphate pyrophosphorylase (dttp) (EC 3.6.1.-), encoded by WP_253611045.1.
- 2-Oxobutyrate + 2-Hydroxyethyl-ThPP ⇌ TPP + 2-Aceto-2-hydroxybutanoate in the cytosol. (S)-2-Aceto-2-hydroxybutanoate pyruvate-lyase (carboxylating) (EC 2.2.1.6), encoded by WP_022858325.1 and WP_253611218.1.
- 5-Hydroxyisourate + H2O → CO2 + H+ + (R)-Allantoin in the cytosol. rxn04132, no gene assigned.
- H2O + 5-Hydroxyisourate → Allantoin + CO2 + H+ in the cytosol. rxn04133, no gene assigned.
- Glyoxalate + NH3 → Iminoglycine + H2O in the cytosol. RXN-13329, no gene assigned.
- all-trans-Heptaprenyl diphosphate + Isopentenyldiphosphate → PPi + H+ + Farnesylfarnesylgeraniol in the cytosol. rxn12008 (EC 2.5.1.-), no gene assigned.
- Succinylbenzoyl-CoA → CoA + 1-4-Dihydroxy-2-naphthoate in the cytosol. O-Succinylbenzoyl-CoA 1,4-dihydroxy-2-naphthoate-lyase (EC 4.1.3.36), no gene assigned.
- 30 UDP-N-acetyl-D-galactosamine + H2O + 30 UDP-glucose → 30 UDP + 30 H+ + 30 UMP + tcam in the cytosol. TECA4S, no gene assigned.
- 2 H2O + NH3 + 3 Ubiquinone-8 → Nitrite + 2 H+ + 3 Ubiquinol-8 in the cytosol. nitrite Reductase (Ubiquinole-8, periplasm), no gene assigned.
- Dethiobiotin + H2O + ATP + 2 NAD + H2S → 2 NADH + PPi + AMP + 3 H+ + BIOT in the cytosol. Biotin synthase, no gene assigned.
- 1,2-Diacyl-sn-glycerol dioctadecanoyl + UDP-glucose → Monoglucosyl-1,2 distearoylglycerol + UDP in the cytosol. stearoyl-UDP-glucosyltransferase (monoglucosyl), no gene assigned.
- UDP-glucose + Monoglucosyl-1,2 distearoylglycerol → UDP + Diglucosyl-1,2 distearoylglycerol in the cytosol. stearoyl-UDP-glucosyltransferase (diglucosyl), no gene assigned.
- 24 CDPglycerol + Diglucosyl-1,2 distearoylglycerol → 24 CMP + 24 H+ + Stearoyllipoteichoic acid (n=24), linked, unsubstituted in the cytosol. stearoyl-lipoteichoic acid synthesis (n=24), linked, unsubstituted (EC 2.7.8.12), no gene assigned.
- 24 UDP-N-acetylglucosamine + Stearoyllipoteichoic acid (n=24), linked, unsubstituted → 24 UDP + Stearoyllipoteichoic acid (n=24), linked, N-acetyl-D-glucosamine in the cytosol. stearoyl-lipoteichoic acid synthesis (n=24), linked, N-acetylglucosamine substituted (EC 2.7.8.-), no gene assigned.
- 24 UDP-glucose + Stearoyllipoteichoic acid (n=24), linked, unsubstituted → 24 UDP + Stearoyllipoteichoic acid (n=24), linked, glucose substituted in the cytosol. stearoyl-lipoteichoic acid synthesis (n=24), linked, glucose substituted (EC 2.4.1.52), no gene assigned.
- Fumarate + 2-Demethylmenaquinol 8 → Succinate + 2-Demethylmenaquinone 8 in the cytosol. fumarate reductase (EC 1.3.99.1), no gene assigned.
- ATP + 1,2-Diacyl-sn-glycerol dioctadecanoyl → ADP + 1,2-dioctadecanoyl-sn-glycerol 3-phosphate in the cytosol. diacylglycerol kinase (n-C18:0) (EC 2.7.1.107), no gene assigned.
- 1,2-dioctadecanoyl-sn-glycerol 3-phosphate + CTP → CDP-1,2-dioctadecanoylglycerol + PPi + H+ in the cytosol. CDP-diacylglycerol synthetase (n-C18:0) (EC 2.7.7.41), encoded by WP_129917282.1.
- H2O + Adenosine 3-5-bisphosphate → Phosphate + AMP in the cytosol. Adenosine 3',5'-bisphosphate 3'-phosphohydrolase (EC 3.1.3.7), no gene assigned.
- Phosphate + Glycogen → Glucose-1-phosphate + glycogen(n-1) in the cytosol. 1,4-alpha-glucan-branching enzyme, no gene assigned.
- 45 CDPglycerol + N-Acetyl-beta-D-mannosaminyl-1,4-N-acetyl-D- glucosaminyldiphosphoundecaprenol → 45 CMP + 45 H+ + Prenol-45n teichoic acid in the cytosol. CDP-glycerol:poly(glycerophosphate) glycerophosphotransferase (EC 2.7.8.12), no gene assigned.
- Prenol-45n teichoic acid + 45 UDP-glucose → 45 UDP + Prenol-45n teichoic acid-glucose substituted in the cytosol. Poly(glycerol-phosphate) alpha-glucosyltransferase (EC 2.4.1.52), no gene assigned.
- H2O + (2R)-2-azaniumyl-4-{[(2R)-2-azaniumyl-2-carboxylatoethyl]sulfanyl}butanoate → L-Cysteine + L-Homoserine in the cytosol. CYSTATHIONASE-RXN, no gene assigned.
- H2O + AIR → 2 Formate + 4 H+ + 4-Amino-5-phosphomethyl-2-methylpyrimidine in the cytosol. 4-amino-2-methyl-5-phosphomethylpyrimidine synthetase, no gene assigned.
- Chlorophyll b + NADP → 7(1)-Hydroxychlorophyll a + NADPH + O2 in the cytosol. RXN-7678, no gene assigned.
- H2CO3 + Holo-[carboxylase] + ATP → Carboxybiotin-carboxyl-carrier protein + ADP + Phosphate + H+ in the cytosol. biotin-carboxyl-carrier-protein:carbon-dioxide ligase (ADP-forming) (EC 6.3.4.14), encoded by WP_253611196.1 and WP_253611196.1.
- Acetyl-CoA + Carboxybiotin-carboxyl-carrier protein → Malonyl-CoA + Holo-[carboxylase] in the cytosol. Acetyl-CoA:carbon-dioxide ligase (ADP-forming) (EC 6.4.1.2), encoded by WP_253611195.1 and WP_253611195.1.
- Peptide-L-methionine + H2O + trdox ⇌ Peptide-L-methionine (R)-S-oxide + trdrd in the cytosol. peptide-methionine:thioredoxin-disulfide S-oxidoreductase (EC 1.8.4.12), encoded by WP_129905594.1.
- H2O2 + trdrd → 2 H2O + trdox in the cytosol. hydrogen peroxide reductase (thioredoxin) (EC 1.11.1.-), encoded by WP_039171870.1.